Biosynthesis of secondary metabolites - Seohaeicola sp. tig00000074 (part 1 of 2)
KEGG pathway seoh01110
Organism: Seohaeicola sp. tig00000074 (Prokaryotes > Bacteria > Alphaproteobacteria > Seohaeicola)
The steps and any description are KEGG's general ones. This genome's genes are matched to them by orthology.
Only part of this genome's gene assignments is listed here.
Class: Pathway map

Valine/isoleucine biosynthesis, pyruvate => valine / 2-oxobutanoate => isoleucine (module M00019, complete in this genome)
(1) Pyruvate <=> (S)-2-Acetolactate. (S)-2-Acetolactate + CO2 <=> 2 Pyruvate (R00226, EC 2.2.1.6). Catalysed by acetolactate synthase I/II/III large subunit: ACMUJL_19665; acetolactate synthase I/III small subunit: ilvN (ACMUJL_19660).
(2) (S)-2-Acetolactate <=> 3-Hydroxy-3-methyl-2-oxobutanoic acid (R05071, EC 1.1.1.86). Catalysed by ketol-acid reductoisomerase: ilvC (ACMUJL_03705).
(3) 3-Hydroxy-3-methyl-2-oxobutanoic acid <=> (R)-2,3-Dihydroxy-3-methylbutanoate. (R)-2,3-Dihydroxy-3-methylbutanoate + NADP+ <=> 3-Hydroxy-3-methyl-2-oxobutanoic acid + NADPH + H+ (R04440, EC 1.1.1.86). Catalysed by ketol-acid reductoisomerase: ilvC.
  Alternative to steps 2-3: (S)-2-Acetolactate => (R)-2,3-Dihydroxy-3-methylbutanoate. (R)-2,3-Dihydroxy-3-methylbutanoate + NADP+ <=> (S)-2-Acetolactate + NADPH + H+ (R04439, EC 1.1.1.86). Catalysed by ketol-acid reductoisomerase: ilvC.
(4) (R)-2,3-Dihydroxy-3-methylbutanoate <=> 3-Methyl-2-oxobutanoic acid. (R)-2,3-Dihydroxy-3-methylbutanoate <=> 3-Methyl-2-oxobutanoic acid + H2O (R04441, EC 4.2.1.9). Catalysed by dihydroxy-acid dehydratase: ilvD (ACMUJL_09510).
(5) 3-Methyl-2-oxobutanoic acid <=> L-Valine. Reaction R01214.
(6) New starting compound: 2-Oxobutanoate <=> (S)-2-Aceto-2-hydroxybutanoate. Pyruvate + 2-Oxobutanoate <=> (S)-2-Aceto-2-hydroxybutanoate + CO2 (R08648, EC 2.2.1.6). Catalysed by acetolactate synthase I/II/III large subunit: ACMUJL_19665; acetolactate synthase I/III small subunit: ilvN.
(7) (S)-2-Aceto-2-hydroxybutanoate <=> (R)-3-Hydroxy-3-methyl-2-oxopentanoate (R05069, EC 1.1.1.86). Catalysed by ketol-acid reductoisomerase: ilvC.
(8) (R)-3-Hydroxy-3-methyl-2-oxopentanoate <=> (R)-2,3-Dihydroxy-3-methylpentanoate. (R)-2,3-Dihydroxy-3-methylpentanoate + NADP+ <=> (R)-3-Hydroxy-3-methyl-2-oxopentanoate + NADPH + H+ (R05068, EC 1.1.1.86). Catalysed by ketol-acid reductoisomerase: ilvC.
(9) (R)-2,3-Dihydroxy-3-methylpentanoate <=> (S)-3-Methyl-2-oxopentanoic acid. (R)-2,3-Dihydroxy-3-methylpentanoate <=> (S)-3-Methyl-2-oxopentanoic acid + H2O (R05070, EC 4.2.1.9). Catalysed by dihydroxy-acid dehydratase: ilvD.
(10) (S)-3-Methyl-2-oxopentanoic acid <=> L-Isoleucine. Reaction R02199.

Shikimate pathway, phosphoenolpyruvate + erythrose-4P => chorismate (module M00022, complete in this genome)
(1) Phosphoenolpyruvate + D-Erythrose 4-phosphate <=> 2-Dehydro-3-deoxy-D-arabino-heptonate 7-phosphate. Reaction R01826.
(2) 2-Dehydro-3-deoxy-D-arabino-heptonate 7-phosphate <=> 3-Dehydroquinate. 2-Dehydro-3-deoxy-D-arabino-heptonate 7-phosphate <=> 3-Dehydroquinate + Orthophosphate (R03083, EC 4.2.3.4). Catalysed by 3-dehydroquinate synthase: aroB (ACMUJL_02240).
(3) 3-Dehydroquinate <=> 3-Dehydroshikimate. 3-Dehydroquinate <=> 3-Dehydroshikimate + H2O (R03084, EC 4.2.1.10). Catalysed by 3-dehydroquinate dehydratase II: aroQ (ACMUJL_01355).
(4) 3-Dehydroshikimate <=> Shikimate. Reaction R02413.
(5) Shikimate <=> Shikimate 3-phosphate. Reaction R02412.
(6) Shikimate 3-phosphate <=> 5-O-(1-Carboxyvinyl)-3-phosphoshikimate. Phosphoenolpyruvate + Shikimate 3-phosphate <=> Orthophosphate + 5-O-(1-Carboxyvinyl)-3-phosphoshikimate (R03460, EC 2.5.1.19). Catalysed by 3-phosphoshikimate 1-carboxyvinyltransferase: aroA (ACMUJL_07805).
(7) 5-O-(1-Carboxyvinyl)-3-phosphoshikimate <=> Chorismate. 5-O-(1-Carboxyvinyl)-3-phosphoshikimate <=> Chorismate + Orthophosphate (R01714, EC 4.2.3.5). Catalysed by chorismate synthase: aroC (ACMUJL_11520).

Tryptophan biosynthesis, chorismate => tryptophan (module M00023, complete in this genome)
(1) Chorismate <=> Anthranilate. Chorismate + Ammonia <=> Anthranilate + Pyruvate + H2O (R00985, EC 4.1.3.27). Catalysed by anthranilate synthase component I: trpE (ACMUJL_02385). Alternatively: Chorismate + L-Glutamine <=> Anthranilate + Pyruvate + L-Glutamate (R00986, EC 4.1.3.27). Catalysed by anthranilate synthase component I: trpE.
(2) Anthranilate <=> N-(5-Phospho-D-ribosyl)anthranilate. Reaction R01073.
(3) N-(5-Phospho-D-ribosyl)anthranilate <=> 1-(2-Carboxyphenylamino)-1-deoxy-D-ribulose 5-phosphate. Reaction R03509.
(4) 1-(2-Carboxyphenylamino)-1-deoxy-D-ribulose 5-phosphate <=> Indoleglycerol phosphate. Reaction R03508.
(5) Indoleglycerol phosphate <=> L-Tryptophan. L-Serine + Indoleglycerol phosphate <=> L-Tryptophan + D-Glyceraldehyde 3-phosphate + H2O (R02722, EC 4.2.1.20). Catalysed by tryptophan synthase alpha chain: trpA (ACMUJL_07710).

Leucine biosynthesis, 2-oxoisovalerate => 2-oxoisocaproate (module M00432, complete in this genome)
(1) 3-Methyl-2-oxobutanoic acid + Acetyl-CoA <=> alpha-Isopropylmalate. Reaction R01213.
(2) alpha-Isopropylmalate <=> (2R,3S)-3-Isopropylmalate. alpha-Isopropylmalate <=> 2-Isopropylmaleate + H2O (R03968, EC 4.2.1.33). Catalysed by 3-isopropylmalate/(R)-2-methylmalate dehydratase large subunit: leuC (ACMUJL_07395), leuC (ACMUJL_12675); 3-isopropylmalate/(R)-2-methylmalate dehydratase small subunit: leuD (ACMUJL_07390), leuD (ACMUJL_12670). Then: (2R,3S)-3-Isopropylmalate <=> 2-Isopropylmaleate + H2O (R04001, EC 4.2.1.33). Catalysed by 3-isopropylmalate/(R)-2-methylmalate dehydratase large subunit: leuC; 3-isopropylmalate/(R)-2-methylmalate dehydratase small subunit: leuD.
(3) (2R,3S)-3-Isopropylmalate => 4-Methyl-2-oxopentanoate. (2R,3S)-3-Isopropylmalate + NAD+ <=> (2S)-2-Isopropyl-3-oxosuccinate + NADH + H+ (R04426, EC 1.1.1.85). Catalysed by 3-isopropylmalate dehydrogenase: leuB (ACMUJL_12645). Then: 4-Methyl-2-oxopentanoate + CO2 <=> (2S)-2-Isopropyl-3-oxosuccinate (R01652). Non-enzymatic.

dTDP-L-Rha biosynthesis, Glc-1P => dTDP-L-Rha (module M00793, complete in this genome)
(1) D-Glucose 1-phosphate <=> dTDP-glucose. Reaction R02328.
(2) dTDP-glucose <=> dTDP-4-oxo-6-deoxy-D-glucose. dTDP-glucose <=> dTDP-4-oxo-6-deoxy-D-glucose + H2O (R06513, EC 4.2.1.46). Catalysed by dTDP-glucose 4,6-dehydratase: rfbB (ACMUJL_08220).
(3) dTDP-4-oxo-6-deoxy-D-glucose <=> dTDP-4-dehydro-beta-L-rhamnose. Reaction R06514.
(4) dTDP-4-dehydro-beta-L-rhamnose <=> dTDP-L-rhamnose. dTDP-L-rhamnose + NADP+ <=> dTDP-4-dehydro-beta-L-rhamnose + NADPH + H+ (R02777, EC 1.1.1.133). Catalysed by dTDP-4-dehydrorhamnose reductase: rfbD (ACMUJL_08215).

Heme biosynthesis, plants and bacteria, glutamate => heme (module M00121, partly present)
(1) L-Glutamate <=> L-Glutamyl-tRNA(Glu). tRNA(Glu) + L-Glutamate + ATP <=> L-Glutamyl-tRNA(Glu) + Diphosphate + AMP (R05578, EC 6.1.1.17). Catalysed by glutamyl-tRNA synthetase: gltX (ACMUJL_02435), gltX (ACMUJL_15315).
(2) L-Glutamyl-tRNA(Glu) <=> (S)-4-Amino-5-oxopentanoate. Reaction R04109.
(3) (S)-4-Amino-5-oxopentanoate <=> 5-Aminolevulinate. Reaction R02272.
(4) 5-Aminolevulinate <=> Porphobilinogen. 2 5-Aminolevulinate <=> Porphobilinogen + 2 H2O (R00036, EC 4.2.1.24). Catalysed by porphobilinogen synthase: hemB (ACMUJL_01595).
(5) Porphobilinogen <=> Hydroxymethylbilane. 4 Porphobilinogen + H2O <=> Hydroxymethylbilane + 4 Ammonia (R00084, EC 2.5.1.61). Catalysed by hydroxymethylbilane synthase: hemC (ACMUJL_09060).
(6) Hydroxymethylbilane <=> Uroporphyrinogen III. Reaction R03165.
(7) Uroporphyrinogen III <=> Coproporphyrinogen III. Uroporphyrinogen III <=> Coproporphyrinogen III + 4 CO2 (R03197, EC 4.1.1.37). Catalysed by uroporphyrinogen decarboxylase: hemE (ACMUJL_09065).
(8) Coproporphyrinogen III <=> Protoporphyrinogen IX. Coproporphyrinogen III + Oxygen <=> Protoporphyrinogen IX + 2 CO2 + 2 H2O (R03220, EC 1.3.3.3). Catalysed by coproporphyrinogen III oxidase: hemF (ACMUJL_09070). Alternatively: Coproporphyrinogen III + 2 S-Adenosyl-L-methionine <=> Protoporphyrinogen IX + 2 CO2 + 2 L-Methionine + 2 5'-Deoxyadenosine (R06895, EC 1.3.98.3). Catalysed by oxygen-independent coproporphyrinogen III oxidase: hemN (ACMUJL_09150).
(9) Protoporphyrinogen IX => Protoporphyrin. Protoporphyrinogen IX + 3 Acceptor <=> Protoporphyrin + 3 Reduced acceptor (R12605, EC 1.3.99.-). Catalysed by protoporphyrinogen IX oxidase: hemJ (ACMUJL_12175).
(10) Protoporphyrin <=> Heme. Protoporphyrin + Fe2+ <=> Heme + 2 H+ (R00310, EC 4.98.1.1). Catalysed by protoporphyrin/coproporphyrin ferrochelatase: hemH (ACMUJL_11990).

C5 isoprenoid biosynthesis, non-mevalonate pathway (module M00096, partly present)
(1) D-Glyceraldehyde 3-phosphate + Pyruvate <=> 1-Deoxy-D-xylulose 5-phosphate. Pyruvate + D-Glyceraldehyde 3-phosphate <=> 1-Deoxy-D-xylulose 5-phosphate + CO2 (R05636, EC 2.2.1.7). Catalysed by 1-deoxy-D-xylulose-5-phosphate synthase: dxs (ACMUJL_11585).
(2) 1-Deoxy-D-xylulose 5-phosphate <=> 2-C-Methyl-D-erythritol 4-phosphate. 2-C-Methyl-D-erythritol 4-phosphate + NADP+ <=> 1-Deoxy-D-xylulose 5-phosphate + NADPH + H+ (R05688, EC 1.1.1.267). Catalysed by 1-deoxy-D-xylulose-5-phosphate reductoisomerase: dxr (ACMUJL_00970).
(3) 2-C-Methyl-D-erythritol 4-phosphate <=> 4-(Cytidine 5'-diphospho)-2-C-methyl-D-erythritol. 2-C-Methyl-D-erythritol 4-phosphate + CTP <=> 4-(Cytidine 5'-diphospho)-2-C-methyl-D-erythritol + Diphosphate (R05633, EC 2.7.7.60). Catalysed by 2-C-methyl-D-erythritol 4-phosphate cytidylyltransferase / 2-C-methyl-D-erythritol 2,4-cyclodiphosphate synthase: ACMUJL_01200.
(4) 4-(Cytidine 5'-diphospho)-2-C-methyl-D-erythritol <=> 2-Phospho-4-(cytidine 5'-diphospho)-2-C-methyl-D-erythritol. Reaction R05634.
(5) 2-Phospho-4-(cytidine 5'-diphospho)-2-C-methyl-D-erythritol <=> 2-C-Methyl-D-erythritol 2,4-cyclodiphosphate. 2-Phospho-4-(cytidine 5'-diphospho)-2-C-methyl-D-erythritol <=> 2-C-Methyl-D-erythritol 2,4-cyclodiphosphate + CMP (R05637, EC 4.6.1.12). Catalysed by 2-C-methyl-D-erythritol 4-phosphate cytidylyltransferase / 2-C-methyl-D-erythritol 2,4-cyclodiphosphate synthase: ACMUJL_01200.
(6) 2-C-Methyl-D-erythritol 2,4-cyclodiphosphate <=> 1-Hydroxy-2-methyl-2-butenyl 4-diphosphate. 2-C-Methyl-D-erythritol 2,4-cyclodiphosphate + 2 Reduced ferredoxin <=> 1-Hydroxy-2-methyl-2-butenyl 4-diphosphate + H2O + 2 Oxidized ferredoxin (R08689, EC 1.17.7.1). Catalysed by (E)-4-hydroxy-3-methylbut-2-enyl-diphosphate synthase: ispG (ACMUJL_19605). Alternatively: 1-Hydroxy-2-methyl-2-butenyl 4-diphosphate + H2O + Oxidized flavodoxin <=> 2-C-Methyl-D-erythritol 2,4-cyclodiphosphate + Reduced flavodoxin (R10859, EC 1.17.7.3). Catalysed by (E)-4-hydroxy-3-methylbut-2-enyl-diphosphate synthase: ispG.
(7) 1-Hydroxy-2-methyl-2-butenyl 4-diphosphate <=> Isopentenyl diphosphate. 1-Hydroxy-2-methyl-2-butenyl 4-diphosphate + 2 Reduced ferredoxin + 2 H+ <=> Isopentenyl diphosphate + 2 Oxidized ferredoxin + H2O (R05884, EC 1.17.7.4). Catalysed by 4-hydroxy-3-methylbut-2-en-1-yl diphosphate reductase: ispH (ACMUJL_07510).
(8) Isopentenyl diphosphate <=> Dimethylallyl diphosphate. Reaction R01123.

Lysine biosynthesis, DAP aminotransferase pathway, aspartate => lysine (module M00527, partly present)
(1) L-Aspartate <=> 4-Phospho-L-aspartate. ATP + L-Aspartate <=> ADP + 4-Phospho-L-aspartate (R00480, EC 2.7.2.4). Catalysed by aspartate kinase: ACMUJL_19530.
(2) 4-Phospho-L-aspartate <=> L-Aspartate 4-semialdehyde. Reaction R02291.
(3) L-Aspartate 4-semialdehyde <=> (2S,4S)-4-Hydroxy-2,3,4,5-tetrahydrodipicolinate. Reaction R10147.
(4) (2S,4S)-4-Hydroxy-2,3,4,5-tetrahydrodipicolinate <=> 2,3,4,5-Tetrahydrodipicolinate. 2,3,4,5-Tetrahydrodipicolinate + NAD+ + H2O <=> (2S,4S)-4-Hydroxy-2,3,4,5-tetrahydrodipicolinate + NADH + H+ (R04198, EC 1.17.1.8). Catalysed by 4-hydroxy-tetrahydrodipicolinate reductase: dapB (ACMUJL_13400). Alternatively: 2,3,4,5-Tetrahydrodipicolinate + NADP+ + H2O <=> (2S,4S)-4-Hydroxy-2,3,4,5-tetrahydrodipicolinate + NADPH + H+ (R04199, EC 1.17.1.8). Catalysed by 4-hydroxy-tetrahydrodipicolinate reductase: dapB.
(5) 2,3,4,5-Tetrahydrodipicolinate <=> LL-2,6-Diaminoheptanedioate. Reaction R07613.
(6) LL-2,6-Diaminoheptanedioate <=> meso-2,6-Diaminoheptanedioate (R02735, EC 5.1.1.7). Catalysed by diaminopimelate epimerase: dapF (ACMUJL_11470).
(7) meso-2,6-Diaminoheptanedioate <=> L-Lysine. meso-2,6-Diaminoheptanedioate <=> L-Lysine + CO2 (R00451, EC 4.1.1.20). Catalysed by diaminopimelate decarboxylase: lysA (ACMUJL_14865).

Histidine biosynthesis, PRPP => histidine (module M00026, partly present)
(1) 5-Phospho-alpha-D-ribose 1-diphosphate <=> 1-(5-Phospho-D-ribosyl)-ATP. 1-(5-Phospho-D-ribosyl)-ATP + Diphosphate <=> ATP + 5-Phospho-alpha-D-ribose 1-diphosphate (R01071, EC 2.4.2.17). Catalysed by ATP phosphoribosyltransferase: hisG (ACMUJL_06995).
(2) 1-(5-Phospho-D-ribosyl)-ATP <=> Phosphoribosyl-AMP. Reaction R04035.
(3) Phosphoribosyl-AMP <=> 5-(5-Phospho-D-ribosylaminoformimino)-1-(5-phosphoribosyl)-imidazole-4-carboxamide. Phosphoribosyl-AMP + H2O <=> 5-(5-Phospho-D-ribosylaminoformimino)-1-(5-phosphoribosyl)-imidazole-4-carboxamide (R04037, EC 3.5.4.19). Catalysed by phosphoribosyl-AMP cyclohydrolase: hisI (ACMUJL_01050).
(4) 5-(5-Phospho-D-ribosylaminoformimino)-1-(5-phosphoribosyl)-imidazole-4-carboxamide <=> N-(5'-Phospho-D-1'-ribulosylformimino)-5-amino-1-(5''-phospho-D-ribosyl)-4-imidazolecarboxamide. Reaction R04640.
(5) N-(5'-Phospho-D-1'-ribulosylformimino)-5-amino-1-(5''-phospho-D-ribosyl)-4-imidazolecarboxamide <=> D-erythro-1-(Imidazol-4-yl)glycerol 3-phosphate. N-(5'-Phospho-D-1'-ribulosylformimino)-5-amino-1-(5''-phospho-D-ribosyl)-4-imidazolecarboxamide + L-Glutamine <=> D-erythro-1-(Imidazol-4-yl)glycerol 3-phosphate + 1-(5'-Phosphoribosyl)-5-amino-4-imidazolecarboxamide + L-Glutamate (R04558, EC 4.3.2.10). Catalysed by imidazole glycerol-phosphate synthase subunit HisF: hisF (ACMUJL_18520); imidazole glycerol-phosphate synthase subunit HisH: hisH (ACMUJL_18545).
(6) D-erythro-1-(Imidazol-4-yl)glycerol 3-phosphate <=> 3-(Imidazol-4-yl)-2-oxopropyl phosphate. Reaction R03457.
(7) 3-(Imidazol-4-yl)-2-oxopropyl phosphate <=> L-Histidinol phosphate. Reaction R03243.
(8) L-Histidinol phosphate <=> L-Histidinol. Reaction R03013.
(9) L-Histidinol <=> L-Histidinal. L-Histidinol + NAD+ <=> L-Histidinal + NADH + H+ (R03012, EC 1.1.1.23). Catalysed by histidinol dehydrogenase: hisD (ACMUJL_04815).
(10) L-Histidinal <=> L-Histidine. L-Histidinal + H2O + NAD+ <=> L-Histidine + NADH + H+ (R01163, EC 1.1.1.23). Catalysed by histidinol dehydrogenase: hisD.

Ornithine-ammonia cycle (module M00978, partly present)
(1) Ammonia <=> L-Glutamine. Reaction R00253.
(2) L-Glutamine <=> Carbamoyl phosphate. 2 ATP + L-Glutamine + HCO3- + H2O <=> 2 ADP + Orthophosphate + L-Glutamate + Carbamoyl phosphate (R00575, EC 6.3.5.5). Catalysed by carbamoyl-phosphate synthase large subunit: carB (ACMUJL_06575); carbamoyl-phosphate synthase small subunit: carA (ACMUJL_03660).
(3) Carbamoyl phosphate <=> L-Citrulline. Carbamoyl phosphate + L-Ornithine <=> Orthophosphate + L-Citrulline (R01398, EC 2.1.3.3). Catalysed by ornithine carbamoyltransferase: argF (ACMUJL_13785).
(4) L-Citrulline <=> N-(L-Arginino)succinate. Reaction R01954.
(5) N-(L-Arginino)succinate <=> L-Arginine. N-(L-Arginino)succinate <=> Fumarate + L-Arginine (R01086, EC 4.3.2.1). Catalysed by argininosuccinate lyase: argH (ACMUJL_14845).
(6) L-Arginine <=> CO2 + Ammonia. Reaction R13308.

C10-C20 isoprenoid biosynthesis, bacteria (module M00364, partly present)
(1) Dimethylallyl diphosphate + Isopentenyl diphosphate <=> Geranyl diphosphate. Dimethylallyl diphosphate + Isopentenyl diphosphate <=> Diphosphate + Geranyl diphosphate (R01658, EC 2.5.1.1). Catalysed by farnesyl diphosphate synthase: ACMUJL_11590.
(2) Geranyl diphosphate + Isopentenyl diphosphate <=> trans,trans-Farnesyl diphosphate. Geranyl diphosphate + Isopentenyl diphosphate <=> Diphosphate + trans,trans-Farnesyl diphosphate (R02003, EC 2.5.1.10). Catalysed by farnesyl diphosphate synthase: ACMUJL_11590.
(3) trans,trans-Farnesyl diphosphate + Isopentenyl diphosphate <=> Geranylgeranyl diphosphate. Reaction R02061.

Further reactions
  3-Oxo-OPC8-CoA <=> OPC6-CoA. OPC6-CoA + Acetyl-CoA <=> CoA + 3-Oxo-OPC8-CoA (R07891, EC 2.3.1.16). Catalysed by acetyl-CoA acyltransferase: ACMUJL_09825.
  3-Oxo-OPC6-CoA <=> OPC4-CoA. OPC4-CoA + Acetyl-CoA <=> CoA + 3-Oxo-OPC6-CoA (R07895, EC 2.3.1.16). Catalysed by acetyl-CoA acyltransferase: ACMUJL_09825.
  3-Oxo-OPC4-CoA <=> (+)-7-Isojasmonic acid CoA. (+)-7-Isojasmonic acid CoA + Acetyl-CoA <=> CoA + 3-Oxo-OPC4-CoA (R07899, EC 2.3.1.16). Catalysed by acetyl-CoA acyltransferase: ACMUJL_09825.
  Acetyl-CoA <=> Acetoacetyl-CoA. 2 Acetyl-CoA <=> CoA + Acetoacetyl-CoA (R00238, EC 2.3.1.16, 2.3.1.9). Catalysed by acetyl-CoA C-acetyltransferase: ACMUJL_12955; acetyl-CoA acyltransferase: ACMUJL_09825.
  2-Phosphoglycolate <=> Glycolate. 2-Phosphoglycolate + H2O <=> Glycolate + Orthophosphate (R01334, EC 3.1.3.18). Catalysed by phosphoglycolate phosphatase: ACMUJL_14205, ACMUJL_18955.
  Glycolate + Oxygen <=> Glyoxylate + Hydrogen peroxide (R00475, EC 1.1.3.15). Catalysed by glycolate dehydrogenase iron-sulfur subunit: glcF (ACMUJL_11275).
  Glycine <=> L-Serine. 5,10-Methylenetetrahydrofolate + Glycine + H2O <=> Tetrahydrofolate + L-Serine (R00945, EC 2.1.2.1). Catalysed by glycine hydroxymethyltransferase: glyA (ACMUJL_06370).
  Glycine <=> Ammonia. Glycine + Tetrahydrofolate + NAD+ <=> 5,10-Methylenetetrahydrofolate + Ammonia + CO2 + NADH + H+ (R01221, EC 1.4.1.27). Catalysed by glycine cleavage system P protein (glycine dehydrogenase): gcvP (ACMUJL_15340); dihydrolipoyl dehydrogenase: lpdA (ACMUJL_02635), lpdA (ACMUJL_14900); glycine cleavage system T protein (aminomethyltransferase): gcvT (ACMUJL_15330); glycine cleavage system H protein: gcvH (ACMUJL_15335).
  GTP <=> 2,5-Diamino-6-(5-phospho-D-ribosylamino)pyrimidin-4(3H)-one. GTP + 4 H2O <=> Formate + 2,5-Diamino-6-(5-phospho-D-ribosylamino)pyrimidin-4(3H)-one + 2 Orthophosphate (R00425, EC 3.5.4.25). Catalysed by GTP cyclohydrolase II: ribA (ACMUJL_11375), ribA (ACMUJL_13270); 3,4-dihydroxy 2-butanone 4-phosphate synthase / GTP cyclohydrolase II: ribB (ACMUJL_18215).
  2,5-Diamino-6-(5-phospho-D-ribosylamino)pyrimidin-4(3H)-one <=> 5-Amino-6-(5'-phosphoribosylamino)uracil. 2,5-Diamino-6-(5-phospho-D-ribosylamino)pyrimidin-4(3H)-one + H2O <=> 5-Amino-6-(5'-phosphoribosylamino)uracil + Ammonia (R03459, EC 3.5.4.26). Catalysed by diaminohydroxyphosphoribosylaminopyrimidine deaminase / 5-amino-6-(5-phosphoribosylamino)uracil reductase: ribD (ACMUJL_18185).
  5-Amino-6-(5'-phosphoribosylamino)uracil <=> 5-Amino-6-(5'-phospho-D-ribitylamino)uracil. 5-Amino-6-(5'-phospho-D-ribitylamino)uracil + NADP+ <=> 5-Amino-6-(5'-phosphoribosylamino)uracil + NADPH + H+ (R03458, EC 1.1.1.193). Catalysed by diaminohydroxyphosphoribosylaminopyrimidine deaminase / 5-amino-6-(5-phosphoribosylamino)uracil reductase: ribD.
  D-Ribulose 5-phosphate <=> L-3,4-Dihydroxybutan-2-one 4-phosphate. D-Ribulose 5-phosphate <=> L-3,4-Dihydroxybutan-2-one 4-phosphate + Formate (R07281, EC 4.1.99.12). Catalysed by 3,4-dihydroxy 2-butanone 4-phosphate synthase / GTP cyclohydrolase II: ribB.
  Demethylmenaquinol <=> Menaquinol. Demethylmenaquinol + S-Adenosyl-L-methionine <=> Menaquinol + S-Adenosyl-L-homocysteine (R09736, EC 2.1.1.163). Catalysed by demethylmenaquinone methyltransferase / 2-methoxy-6-polyprenyl-1,4-benzoquinol methylase: ubiE (ACMUJL_12505).
  4-Hydroxybenzoate + all-trans-Polyprenyl diphosphate <=> 4-Hydroxy-3-polyprenylbenzoate. all-trans-Polyprenyl diphosphate + 4-Hydroxybenzoate <=> 4-Hydroxy-3-polyprenylbenzoate + Diphosphate (R05000, EC 2.5.1.39). Catalysed by 4-hydroxybenzoate polyprenyltransferase: ubiA (ACMUJL_14640).
  2-Polyprenyl-6-hydroxyphenol <=> 2-Polyprenyl-6-methoxyphenol. 2-Polyprenyl-6-hydroxyphenol + S-Adenosyl-L-methionine <=> 2-Polyprenyl-6-methoxyphenol + S-Adenosyl-L-homocysteine (R08769, EC 2.1.1.222). Catalysed by 2-polyprenyl-6-hydroxyphenyl methylase / 3-demethylubiquinone-9 3-methyltransferase: ubiG (ACMUJL_11960).
  2-Methoxy-6-all-trans-polyprenyl-1,4-benzoquinol <=> 5-Methoxy-2-methyl-3-(all-trans-polyprenyl)benzene-1,4-diol. S-Adenosyl-L-methionine + 2-Methoxy-6-all-trans-polyprenyl-1,4-benzoquinol <=> S-Adenosyl-L-homocysteine + 5-Methoxy-2-methyl-3-(all-trans-polyprenyl)benzene-1,4-diol (R09737, EC 2.1.1.201). Catalysed by demethylmenaquinone methyltransferase / 2-methoxy-6-polyprenyl-1,4-benzoquinol methylase: ubiE.
  3-Demethylubiquinol <=> Ubiquinol. S-Adenosyl-L-methionine + 3-Demethylubiquinol <=> S-Adenosyl-L-homocysteine + Ubiquinol (R12657, EC 2.1.1.64). Catalysed by 2-polyprenyl-6-hydroxyphenyl methylase / 3-demethylubiquinone-9 3-methyltransferase: ubiG.
  Glycine <=> 5-Aminolevulinate. Succinyl-CoA + Glycine <=> 5-Aminolevulinate + CoA + CO2 (R00830, EC 2.3.1.37). Catalysed by 5-aminolevulinate synthase: hemA (ACMUJL_08640), hemA (ACMUJL_19595).
  Uroporphyrinogen III <=> Precorrin 2. 2 S-Adenosyl-L-methionine + Uroporphyrinogen III <=> 2 S-Adenosyl-L-homocysteine + Precorrin 2 (R03194, EC 2.1.1.107). Catalysed by uroporphyrin-III C-methyltransferase: cobA (ACMUJL_02700).
  Indoleglycerol phosphate <=> Indole. Indoleglycerol phosphate <=> Indole + D-Glyceraldehyde 3-phosphate (R02340, EC 4.2.1.20). Catalysed by tryptophan synthase alpha chain: trpA.
  L-Methionine <=> S-Adenosyl-L-methionine. Orthophosphate + Diphosphate + S-Adenosyl-L-methionine <=> ATP + L-Methionine + H2O (R00177, EC 2.5.1.6). Catalysed by S-adenosylmethionine synthetase: metK (ACMUJL_07860).
  Citrate <=> cis-Aconitate. Citrate <=> cis-Aconitate + H2O (R01325, EC 4.2.1.3). Catalysed by aconitate hydratase A / 2-methylisocitrate dehydratase: acnA (ACMUJL_03040).
  cis-Aconitate <=> Isocitrate. Isocitrate <=> cis-Aconitate + H2O (R01900, EC 4.2.1.3). Catalysed by aconitate hydratase A / 2-methylisocitrate dehydratase: acnA.
  (S)-Malate <=> Oxaloacetate. (S)-Malate + NAD+ <=> Oxaloacetate + NADH + H+ (R00342, EC 1.1.1.37). Catalysed by malate dehydrogenase: mdh (ACMUJL_14935).
  O-Phospho-L-homoserine <=> L-Threonine. O-Phospho-L-homoserine + H2O <=> L-Threonine + Orthophosphate (R01466, EC 4.2.3.1). Catalysed by threonine synthase: thrC (ACMUJL_17535).
